Nitrogen metabolism in Streptococcus pyogenes STAB902
Subsystem of 1437007.3 (emmamglass/PATHGENN), a genome-scale metabolic model of Streptococcus pyogenes STAB902. It holds 3 reactions and 6 genes.
The model file names no subsystems; reactions are grouped by the subsystem or pathway that their identifiers have in BiGG, VMH, KEGG or MetaCyc, so a group may be only a fragment of its pathway.
The model names genes by KEGG entries, such as spy:SPy_0833. These are probably homologs, not this organism's own genes.

1. ATP:carbamate phosphotransferase (rxn01016_c), EC 2.7.2.2
   Carbamate + ATP ⇌ ADP + Carbamoylphosphate  (cytosol)
   Genes: spy:SPy_0833 or spg:SpyM3_1191 or sps:SPs1292 or haxi:HAALTHF_04080n

2. ethylnitronate:oxygen 2-oxidoreductase (nitrite-forming) (rxn14250_c), EC 1.13.12.16
   Ethylnitronate + O2 + H+ + FMNH2 ⇌ Nitrite + H2O + FMN + Acetaldehyde  (cytosol)
   Genes: amij:EQM06_11510 or abut:Ami103574_14870

3. Ammonia:ferredoxin oxidoreductase (rxn05893_c), EC 1.7.7.1
   6 Oxidizedferredoxin + 2 H2O + NH3 ⇌ 6 Reducedferredoxin + 7 H+ + Nitrite  (cytosol)

Genes: spy:SPy_0833, spg:SpyM3_1191, sps:SPs1292, haxi:HAALTHF_04080n, amij:EQM06_11510, abut:Ami103574_14870